Organism: Mus musculus
Category: Metabolite Pathway / Metabolic

## Description
A triglyceride (TG, triacylglycerol, TAG, or triacylglyceride) is an ester derived from glycerol and three fatty acids. Triglycerides are the main constituents of body fat in humans and other animals, as well as vegetable fat. They are also present in the blood to enable the bidirectional transference of adipose fat and blood glucose from the liver, and are a major component of human skin oils. (Wikipedia) De novo biosynthesis of triglycerides is also known as the phosphatidic acid pathway, and it is mainly associated with the liver and adipose tissue. All membrane-localized enzymes are coloured dark green in the image. First, dihydroxyacetone phosphate (or glycerone phosphate) from glycolysis is used by the cytosolic enzyme glycerol-3-phosphate dehydrogenase [NAD(+)] to synthesize sn-glycerol 3-phosphate. Second, the mitochondrial outer membrane enzyme glycerol-3-phosphate acyltransferase esterifies an acyl-group to the sn-1 position of sn-glycerol 3-phosphate to form 1-acyl-sn-glycerol 3-phosphate (lysophosphatidic acid or LPA). The next three steps are localized to the endoplasmic reticulum membrane. The enzyme 1-acyl-sn-glycerol-3-phosphate acyltransferase converts LPA into phosphatidic acid (1,2-diacyl-sn-glycerol 3-phosphate) by esterifying an acyl-group to the sn-2 position of the glycerol backbone. Next, magnesium-dependent phosphatidate phosphatase catalyzes the conversion of phosphatidic acid into diacylglycerol. Last, the enzyme diacylglycerol O-acyltransferase synthesizes triacylglycerol from diacylglycerol and a fatty acyl-CoA.

## Reactions among these elements
1. Dihydroxyacetone phosphate + NADH => Glycerol 3-phosphate + NAD; catalyst: Glycerol-3-phosphate dehydrogenase [NAD(+)], cytoplasmic (Gpd1)
2. Meadoyl-CoA + Glycerol 3-phosphate => Coenzyme A + LysoPA(20:3(5Z,8Z,11Z)/0:0); catalyst: Glycerol-3-phosphate acyltransferase (Gpam)
3. LysoPA(20:3(5Z,8Z,11Z)/0:0) + Docosahexaenoyl-CoA => Coenzyme A + PA(20:3(5Z,8Z,11Z)/22:6(4Z,7Z,10Z,13Z,16Z,19Z)); catalyst: 1-Acyl-sn-glycerol-3-phosphate acyltransferase (Agpat2)
4. PA(20:3(5Z,8Z,11Z)/22:6(4Z,7Z,10Z,13Z,16Z,19Z)) + Water => DG(20:3(5Z,8Z,11Z)/22:6(4Z,7Z,10Z,13Z,16Z,19Z)/0:0) + Phosphate; catalyst: Phosphatidate phosphatase (Lpin1)
5. DG(20:3(5Z,8Z,11Z)/22:6(4Z,7Z,10Z,13Z,16Z,19Z)/0:0) + Erucoyl-CoA => TG(20:3(5Z,8Z,11Z)/22:6(4Z,7Z,10Z,13Z,16Z,19Z)/22:1(13Z)) + Coenzyme A; catalyst: Diacylglycerol O-acyltransferase

## Proteins
Glycerol-3-phosphate dehydrogenase [NAD(+)], cytoplasmic (Gpd1, P13707); Glycerol-3-phosphate dehydrogenase [NAD(+)], cytoplasmic (Gpd1, Q5DTS5); Glycerol-3-phosphate acyltransferase; 1-acyl-sn-glycerol-3-phosphate acyltransferase

## Genes in the diagram
Gpam, Agpat1, Lpin1, Dgat1

## Metabolites
Coenzyme A; DG(20:3(5Z,8Z,11Z)/22:6(4Z,7Z,10Z,13Z,16Z,19Z)/0:0); Dihydroxyacetone phosphate; Docosahexaenoyl-CoA; Erucoyl-CoA; Glycerol 3-phosphate; Hydrogen Ion; LysoPA(20:3(5Z,8Z,11Z)/0:0); Meadoyl-CoA; NAD; NADH; PA(20:3(5Z,8Z,11Z)/22:6(4Z,7Z,10Z,13Z,16Z,19Z)); Phosphate; TG(20:3(5Z,8Z,11Z)/22:6(4Z,7Z,10Z,13Z,16Z,19Z)/22:1(13Z)); Water

## References
PMID 3027100, PMID 3755721, PMID 3015943, PMID 1721057, PMID 16682971, PMID 16141072, PMID 9299423, PMID 14656967, PMID 15367102, PMID 11792863, PMID 11138012, PMID 9789033

Pathway: De Novo Triacylglycerol Biosynthesis TG(20:3(5Z,8Z,11Z)/22:6(4Z,7Z,10Z,13Z,16Z,19Z)/22:1(13Z)) (SMP0136750)